Valine, leucine and isoleucine degradation in Lactobacillus kalixensis DSM 16043
Subsystem of Lactobacillus kalixensis DSM 16043 (Tjmoutinho/Lactobacillus), a genome-scale metabolic model of Lactobacillus kalixensis DSM 16043. It holds 4 reactions and 2 genes.
The model file names no subsystems; reactions are grouped by the subsystem or pathway that their identifiers have in BiGG, VMH, KEGG or MetaCyc, so a group may be only a fragment of its pathway.

1. L-Isoleucine:2-oxoglutarate aminotransferase, EC 2.6.1.42
   2-Oxoglutarate + L-Isoleucine <-> L-Glutamate + 3MOP  (cytosol)
   Genes: 1423763_._3_._peg_._1630

2. L-Valine:2-oxoglutarate aminotransferase, EC 2.6.1.42, 2.6.1.6
   2-Oxoglutarate + L-Valine <-> L-Glutamate + 3-Methyl-2-oxobutanoate  (cytosol)
   Genes: 1423763_._3_._peg_._1630

3. L-Leucine:2-oxoglutarate aminotransferase, EC 2.6.1.42, 2.6.1.6, 2.6.1.67
   2-Oxoglutarate + L-Leucine <-> L-Glutamate + 4MOP  (cytosol)
   Genes: 1423763_._3_._peg_._1630

4. acetyl-CoA:propanoyl-CoA 2-C-acetyltransferase, EC 2.3.1.16, 2.3.1.9
   Acetyl-CoA + Propionyl-CoA <-> CoA + 2-Methylacetoacetyl-CoA  (cytosol)
   Genes: 1423763_._3_._peg_._1325